Phenylalanine, tyrosine and tryptophan biosynthesis in Prochlorococcus marinus subsp. pastoris str. CCMP1986
Subsystem of Model Exported from COBRA Toolbox (Robaina/cgem_galapagos), a genome-scale metabolic model of Prochlorococcus marinus subsp. pastoris str. CCMP1986. It holds 19 reactions and 21 genes.

1. L-arogenate hydro-lyase
   L-Arogenate → H2O + CO2 + L-Phenylalanine  (cytoplasm)
   Genes: COBRAProtein494

2. L-Phenylalanine:2-oxoglutarate aminotransferase
   2-Oxoglutarate + L-Phenylalanine ⇌ L-Glutamate + Phenylpyruvate  (cytoplasm)
   Genes: COBRAProtein73 and COBRAProtein260

3. L-arogenate:NAD+ oxidoreductase
   NAD+ + L-Arogenate → NADH + CO2 + H+ + L-Tyrosine  (cytoplasm)
   Genes: COBRAProtein506

4. L-arogenate:2-oxoglutarate aminotransferase
   Oxaloacetate + L-Arogenate ⇌ L-Aspartate + Prephenate  (cytoplasm)

5. prephenate hydro-lyase
   Prephenate → H2O + CO2 + Phenylpyruvate  (cytoplasm)
   Genes: COBRAProtein494

6. Chorismate pyruvatemutase
   Chorismate ⇌ Prephenate  (cytoplasm)
   Genes: COBRAProtein506 and COBRAProtein560 and COBRAProtein494 and COBRAProtein407

7. Phosphoenolpyruvate:D-erythrose-4-phosphate C-(1-carboxyvinyl)transferase
   H2O + Phosphoenolpyruvate + D-Erythrose 4-phosphate → Orthophosphate + 2-Dehydro-3-deoxy-D-arabino-heptonate 7-phosphate  (cytoplasm)
   Genes: COBRAProtein560 and COBRAProtein407

8. 2-Dehydro-3-deoxy-D-arabino-heptonate 7-phosphate phosphate-lyase
   2-Dehydro-3-deoxy-D-arabino-heptonate 7-phosphate ⇌ Orthophosphate + 3-Dehydroquinate  (cytoplasm)
   Genes: COBRAProtein564 and COBRAProtein242 and COBRAProtein34 and COBRAProtein151 and COBRAProtein263

9. 3-Dehydroquinate hydro-lyase
   3-Dehydroquinate ⇌ H2O + 3-Dehydroshikimate  (cytoplasm)
   Genes: COBRAProtein151

10. Shikimate:NADP+ 3-oxidoreductase
   NADP+ + Shikimate ⇌ NADPH + H+ + 3-Dehydroshikimate  (cytoplasm)
   Genes: COBRAProtein564

11. ATP:shikimate 3-phosphotransferase
   ATP + Shikimate ⇌ ADP + Shikimate 3-phosphate  (cytoplasm)
   Genes: COBRAProtein564 and COBRAProtein242 and COBRAProtein34 and COBRAProtein151 and COBRAProtein263

12. Phosphoenolpyruvate:3-phosphoshikimate 5-O-(1-carboxyvinyl)-transferase
   Phosphoenolpyruvate + Shikimate 3-phosphate ⇌ Orthophosphate + 5-O-(1-Carboxyvinyl)-3-phosphoshikimate  (cytoplasm)
   Genes: COBRAProtein564 and COBRAProtein242 and COBRAProtein34 and COBRAProtein151 and COBRAProtein263

13. 5-O-(1-Carboxyvinyl)-3-phosphoshikimate phosphate-lyase
   5-O-(1-Carboxyvinyl)-3-phosphoshikimate → Orthophosphate + Chorismate  (cytoplasm)
   Genes: COBRAProtein89

14. chorismate pyruvate-lyase
   Ammonia + Chorismate → H2O + Pyruvate + Anthranilate  (cytoplasm)
   Genes: COBRAProtein345 and COBRAProtein435 and COBRAProtein510 and COBRAProtein100 and COBRAProtein200 and COBRAProtein507

15. N-(5-Phospho-D-ribosyl)anthranilate:pyrophosphate phosphoribosyl-transferase
   Anthranilate + 5-Phospho-alpha-D-ribose 1-diphosphate → Diphosphate + N-(5-Phospho-D-ribosyl)anthranilate  (cytoplasm)
   Genes: COBRAProtein345 and COBRAProtein510

16. N-(5-Phospho-beta-D-ribosyl)anthranilate ketol-isomerase
   N-(5-Phospho-D-ribosyl)anthranilate ⇌ 1-(2-Carboxyphenylamino)-1-deoxy-D-ribulose 5-phosphate  (cytoplasm)
   Genes: COBRAProtein205

17. 1-(2-Carboxyphenylamino)-1-deoxy-D-ribulose-5-phosphate carboxy-lyase(cyclizing)
   1-(2-Carboxyphenylamino)-1-deoxy-D-ribulose 5-phosphate → H2O + CO2 + Indoleglycerol phosphate  (cytoplasm)
   Genes: COBRAProtein435 and COBRAProtein510 and COBRAProtein100 and COBRAProtein200 and COBRAProtein507

18. (1S,2R)-1-C-(indol-3-yl)glycerol 3-phosphate D-glyceraldehyde-3-phosphate-lyase
   Indoleglycerol phosphate ⇌ D-Glyceraldehyde 3-phosphate + Indole  (cytoplasm)
   Genes: COBRAProtein59 and COBRAProtein221

19. L-serine hydro-lyase
   L-Serine + Indole → H2O + L-Tryptophan  (cytoplasm)
   Genes: COBRAProtein59 and COBRAProtein221

Genes: COBRAProtein59, COBRAProtein221, COBRAProtein494, COBRAProtein73, COBRAProtein260, COBRAProtein506, COBRAProtein345, COBRAProtein435, COBRAProtein510, COBRAProtein100, COBRAProtein200, COBRAProtein507, COBRAProtein89, COBRAProtein560, COBRAProtein407, COBRAProtein564, COBRAProtein242, COBRAProtein34, COBRAProtein151, COBRAProtein263, COBRAProtein205